One subsystem of iCEM (opencobra/cobratoolbox), a genome-scale metabolic model of Homo sapiens: 6 reactions and 4 genes.

1. Catalase, EC 1.11.1.21, 1.11.1.6
   2 Hydrogen peroxide → O2 + 2 H2O  (mitochondrion)
   Genes: CAT

2. Superoxide dismutase, EC 1.15.1.1
   2 H+ + 2 Superoxide anion → O2 + Hydrogen peroxide  (cytosol)
   Genes: SOD1

3. Superoxide dismutase, extracellular, EC 1.15.1.1
   2 H+ + 2 Superoxide anion → Hydrogen peroxide + O2  (extracellular space)
   Genes: SOD3

4. Superoxide dismutase, EC 1.15.1.1
   2 H+ + 2 Superoxide anion → O2 + Hydrogen peroxide  (mitochondrion)
   Genes: SOD2

5. Superoxide dismutase, nuclear, EC 1.15.1.1
   2 H+ + 2 Superoxide anion → Hydrogen peroxide + O2  (nucleus)
   Genes: SOD1

6. Superoxide dismutase, peroxisome, EC 1.15.1.1
   2 H+ + 2 Superoxide anion → O2 + Hydrogen peroxide  (peroxisome)
   Genes: SOD1

Genes: CAT, SOD1, SOD3, SOD2

Subsystem: ROS Detoxification